A KEGG organism pathway
Organism: Borreliella garinii BgVir (Prokaryotes > Bacteria > Spirochaetota > Borreliella)
The steps and any description are KEGG's general ones. This genome's genes are matched to them by orthology.

Genes
eno (KK9_0341): Eno [K01689; EC 4.2.1.11]
pnpA (KK9_0843): PnpA [K00962; EC 2.7.7.8]
rho (KK9_0234): Rho [K03628]
KK9_0525: Phosphodiesterase [K18682; EC 3.1.-.-]
pfk (KK9_0761): Pfk [K00850; EC 2.7.1.11]
dnaK (KK9_0538): DnaK [K04043]
dnaK-1 (KK9_0270): DnaK-1 [K04043]
groEL (KK9_0682): GroEL [K04077; EC 5.6.1.7]

Name of this pathway: RNA degradation - Borreliella garinii BgVir
KEGG pathway bgb03018
Class: Genetic Information Processing > Folding, sorting and degradation
